AGORA2 Bacteroides sp D20, a genome-scale metabolic model of Bacteroides sp D20: subsystems with one or two reactions

Aminobenzoate degradation
1. 4-Nitrophenyl phosphate phosphohydrolase, EC 3.1.3.1, 3.1.3.2, 3.1.3.41
   4-nitrophenyl phosphate(2-) + H2O → H+ + phosphate + 4-Hydroxynitrobenzene, p-Nitrophenol  (cytosol)
   Genes: 585543.3.peg.1590 or 585543.3.peg.2332 or 585543.3.peg.2640

Glutathione metabolism
1. Alanyl Aminopeptidase (Cys-Gly), EC 3.4.11.1, 3.4.11.2, 3.4.11.23, 3.4.13.-, 3.4.13.18
   L-cysteinylglycine + H2O → L-cysteine + Glycine  (cytosol)
   Genes: 585543.3.peg.1170 or 585543.3.peg.1225 or 585543.3.peg.126 or 585543.3.peg.2489 or 585543.3.peg.466

Beta-alanine metabolism
1. Aspartate 1-Decarboxylase, EC 4.1.1.11, 4.1.1.15
   L-aspartate + H+ → beta-alanine + CO2  (cytosol)
   Genes: 585543.3.253.peg

Butanoate metabolism
1. Butyrate kinase, reversible, EC 2.7.2.7
   ATP + Butyrate ⇌ ADP + Butanoyl phosphate  (cytosol)
   Genes: 585543.3.peg.1441
2. Phosphate butyryltransferase (EC 2.3.1.19)
   Butanoyl-CoA + phosphate ⇌ Butanoyl phosphate + CoA  (cytosol)
   Genes: 585543.3.peg.1440

Benzoate degradation
1. 4-carboxymuconolactone decarboxylase, EC 4.1.1.44
   2-Carboxy-2,5-dihydro-5-oxofuran-2-acetate + H+ → 5-Oxo-4,5-dihydrofuran-2-acetate + CO2  (cytosol)
   Genes: 585543.3.peg.3163

Cholesterol metabolism
1. Dimethylallyltranstransferase, EC 2.5.1.1
   Dimethylallyl diphosphate + Isopentenyl diphosphate → Geranyl diphosphate + Diphosphate  (cytosol)
   Genes: 585543.3.peg.1963 or 585543.3.peg.2456
2. Geranyltranstransferase, EC 2.5.1.10
   Geranyl diphosphate + Isopentenyl diphosphate → Farnesyl diphosphate + Diphosphate  (cytosol)
   Genes: 585543.3.peg.1963 or 585543.3.peg.2456

Nucleotide sugar metabolism
1. Glucose-1-Phosphate Thymidylyltransferase, EC 2.7.7.24
   dTTP + D-Glucose 1-phosphate + H+ → dTDP-glucose(2-) + Diphosphate  (cytosol)
   Genes: 585543.3.peg.2494
2. DTDPglucose 4, 6-Dehydratase, EC 4.2.1.46
   dTDP-glucose(2-) → dTDP-4-dehydro-6-deoxy-alpha-D-glucose(2-) + H2O  (cytosol)
   Genes: 585543.3.peg.2495 or 585543.3.peg.3149

Heparan sulfate degradation
1. B-galactosidase (Lactulose)
   H2O + Lactulose → D-Fructose + D-Galactose  (cytosol)
   Genes: 585543.3.1521_12.peg or 585543.3.1522_16.peg or 585543.3.1523_12.peg or 585543.3.1530_12.peg or 585543.3.1904_12.peg or 585543.3.528_12.peg

tRNA Charging
1. Glutamyl-tRNA synthetase, EC 6.1.1.17
   ATP + L-glutamate + tRNA (Glu) → AMP + L-Glutamyl-tRNA(Glu) + Diphosphate  (cytosol)
   Genes: 585543.3.peg.1267

Tetrahydrobiopterin metabolism
1. GTP Cyclohydrolase I, EC 3.5.4.16
   GTP + H2O → 7,8-dihydroneopterin 3-triphosphate(4-) + Formate + H+  (cytosol)
   Genes: 585543.3.2299_1.peg

Miscellaneous
1. Carboxylic Acid Dissociation, EC 4.2.1.1
   CO2 + H2O ⇌ H+ + Bicarbonate  (cytosol)
   Genes: 585543.3.peg.613

Squalene and cholesterol synthesis
1. Isopentenyl-Diphosphate D-Isomerase, EC 5.3.3.2
   Isopentenyl diphosphate ⇌ Dimethylallyl diphosphate  (cytosol)
   Genes: 585543.3.peg.2350

Oxidative phosphorylation
1. Inorganic Diphosphatase, EC 3.6.1.1
   H2O + Diphosphate → H+ + 2 phosphate  (cytosol)
2. Inorganic Triphosphatase, EC 3.6.1.25
   H2O + triphosphate(5-) → H+ + phosphate + Diphosphate  (cytosol)

Others
1. NADPH protein-disulfide oxidoreductase
   NADP+ + Protein dithiol ⇌ H+ + NADPH + Protein disulfide  (cytosol)
   Genes: 585543.3.peg.2706
2. Peptide-methionine thioredoxin-disulfide S-oxidoreductase
   H2O + Peptide-L-methionine + Oxidized thioredoxin ⇌ Peptide-L-methionine (R)-S-oxide + Reduced thioredoxin  (cytosol)
   Genes: 585543.3.peg.2414

Sulfur metabolism
1. Sulfate adenyltransferase, EC 2.7.7.4
   ATP + GTP + H2O + sulfate → 5-adenylyl sulfate(2-) + GDP + phosphate + Diphosphate  (cytosol)
   Genes: 585543.3.peg.992 and 585543.3.peg.993
2. Thioredoxin reductase (EC 1.8.1.9)
   H+ + NADPH + Oxidized thioredoxin ⇌ NADP+ + Reduced thioredoxin  (cytosol)
   Genes: 585543.3.peg.2611

ROS detoxification
1. Superoxide Dismutase, EC 1.15.1.1
   2 H+ + 2 superoxide → Hydrogen peroxide + O2  (cytosol)
   Genes: 585543.3.peg.1185
2. hydrogen peroxide reductase (thioredoxin), EC 1.11.1.7
   Hydrogen peroxide + Reduced thioredoxin → 2 H2O + Oxidized thioredoxin  (cytosol)
   Genes: 585543.3.peg.517 or 585543.3.peg.916

Zeatin biosynthesis
1. Thiazole tautomerase (TenI)
   2-[(2R,5Z)-2-Carboxy-4-methylthiazol-5(2H)-ylidene]ethyl phosphate ⇌ 4-Methyl-5-[2-(phosphonooxy)ethyl]-1,3-thiazole-2-carboxylate  (cytosol)
   Genes: 585543.3.1184_3.peg